AGORA2 Streptococcus mutans TCI 278: Cholesterol metabolism
Organism: Streptococcus mutans TCI 278
4 reactions and 3 genes.

- Dimethylallyl diphosphate + Isopentenyl diphosphate -> Geranyl diphosphate + Diphosphate in the cytosol. Dimethylallyltranstransferase (EC 2.5.1.1), encoded by unknown genes and KC5_RS0102530.
- Geranyl diphosphate + Isopentenyl diphosphate -> Farnesyl diphosphate + Diphosphate in the cytosol. Geranyltranstransferase (EC 2.5.1.10), encoded by unknown genes and KC5_RS0102530 and unknown gene) or KC5_RS0102530.
- Farnesyl diphosphate + Isopentenyl diphosphate -> Diphosphate + trans,trans,cis-Geranylgeranyl diphosphate in the cytosol. Farnesyltranstransferase (Trans, Trans, Cis-Geranylgeranyl Diphosphate-Generating) (EC 2.5.1.-), encoded by KC5_RS0107785.
- H+ + NADH + O2 + squalene -> (S)-2,3-epoxysqualene + H2O + NAD+ in the cytosol. Squalene epoxidase (nad[c]), encoded by WP_002265388.1.